Path2Models BMID000000142616: Glycerolipid metabolism
Organism: Saccharothrix espanaensis (strain ATCC 51144 / DSM 44229 / JCM 9112 / NBRC 15066 / NRRL 15764)
5 reactions and 7 genes.
The model assigns no subsystems; reactions are grouped by the KEGG pathway of their KEGG reaction, so a group may be only a fragment of its pathway. Arrows are two-way because the pipeline did not curate directions.

1. ATP:(R)-glycerate 3-phosphotransferase (MNXR2756_i), EC 2.7.1.31
   H(+) + 3-phospho-D-glycerate + ADP ⇌ D-glycerate + ATP  (intracellular)
   Genes: BN6_16120
   KEGG R01514

2. acyl-CoA:1-acyl-sn-glycerol-3-phosphate 2-O-acyltransferase (MNXR7806_i), EC 2.3.1.51
   a 1,2-diacylglycerol-3-phosphate + CoA ⇌ 1-acyl-sn-glycerol 3-phosphate + acyl-CoA  (intracellular)
   Genes: BN6_16200 or BN6_16450 or BN6_19470
   KEGG R02241

3. ATP:glycerone phosphotransferase (MNXR1537_i), EC 2.7.1.29
   H(+) + ADP + glycerone phosphate ⇌ ATP + glycerone  (intracellular)
   Genes: BN6_73230 or BN6_73240
   KEGG R01011

4. ATP:glycerol 3-phosphotransferase (MNXR2771_i), EC 2.7.1.30
   H(+) + sn-glycerol 3-phosphate(2-) + ADP ⇌ ATP + alditol  (intracellular)
   Genes: BN6_76890
   KEGG R00847

5. sn-glycerol-3-phosphate phosphohydrolase (MNXR2452_i), EC 3.1.3.21
   H2O + sn-glycerol 3-phosphate(2-) ⇌ alditol + phosphate  (intracellular)
   Genes: BN6_76890
   KEGG R00841

Genes: BN6_16120, BN6_16200, BN6_16450, BN6_19470, BN6_73230, BN6_73240, BN6_76890